Phosphonate and phosphinate metabolism in an organism or community that the file does not name
Subsystem of BPE_RA1 (Devlin-Moyer/macaw), a genome-scale metabolic model of an organism or community that the file does not name. It holds 4 reactions and 11 genes.

1. 2-Phosphonoacetaldehyde phosphonohydrolase (R00747), EC 3.11.1.1
   H2O + Phosphonoacetaldehyde <=> Orthophosphate + Acetaldehyde  (system)
   Genes: BP2275

2. acetyl-CoA:demethylphosphinothricin N-acetyltransferase (R08871), EC 2.3.1.183
   Acetyl-CoA + Demethylphosphinothricin <=> CoA + N-Acetyldemethylphosphinothricin  (system)
   Genes: BP0213 or BP2495

3. acetyl-CoA:phosphinothricin N-acetyltransferase (R08938), EC 2.3.1.183
   Acetyl-CoA + L-Phosphinothricin <=> CoA + N-Acetylphosphinothricin  (system)
   Genes: BP0213 or BP2495

4. ATP:methylphosphonate 5-triphosphoribosyltransferase (R10185), EC 2.7.8.37
   ATP + Methylphosphonate => Adenine + alpha-D-Ribose 1-methylphosphonate 5-triphosphate  (system)
   Genes: BP2397 or BP3460 or BP0723 or BP2591 or BP1826 or BP2296 or BP1986 or BP3240

Genes: BP2275, BP0213, BP2495, BP2397, BP3460, BP0723, BP2591, BP1826, BP2296, BP1986, BP3240